Path2Models BMID000000142490: Glycine, serine and threonine metabolism
Organism: Escherichia coli O7:K1 str. CE10
33 reactions and 35 genes.
The model assigns no subsystems; reactions are grouped by the KEGG pathway of their KEGG reaction, so a group may be only a fragment of its pathway. Arrows are two-way because the pipeline did not curate directions.

- ATP + L-aspartate(1-) ⇌ 4-phosphonato-L-aspartic acid(2-) + ADP in the intracellular. ATP:L-aspartate 4-phosphotransferase (EC 2.7.2.4), encoded by CE10_0001 or CE10_4610 or CE10_4739.
- H(+) + 4-phosphonato-L-aspartic acid(2-) + NADPH ⇌ L-aspartate 4-semialdehyde + NADP(+) + phosphate in the intracellular. L-Aspartate-4-semialdehyde:NADP+ oxidoreductase (phosphorylating) (EC 1.2.1.11), encoded by CE10_3955.
- H(+) + NADH(2-) + L-aspartate 4-semialdehyde ⇌ L-homoserine zwitterion + NAD(+) in the intracellular. L-Homoserine:NAD+ oxidoreductase (EC 1.1.1.3), encoded by CE10_0001 or CE10_4610.
- H(+) + O-phosphonato-L-homoserine(2-) + ADP ⇌ ATP + L-homoserine zwitterion in the intracellular. ATP:L-homoserine O-phosphotransferase (EC 2.7.1.39), encoded by CE10_0002.
- H(+) + L-aspartate 4-semialdehyde + NADPH ⇌ L-homoserine zwitterion + NADP(+) in the intracellular. L-homoserine:NADP+ oxidoreductase (EC 1.1.1.3), encoded by CE10_0001 or CE10_4610.
- H2O + betaine aldehyde + NADP(+) ⇌ 2 H(+) + betaine + NADPH in the intracellular. p-Cumic alcohol:NADP+ oxidoreductase (EC 1.2.1.8), encoded by CE10_0277.
- H2O + betaine aldehyde + NAD(+) ⇌ 2 H(+) + NADH(2-) + betaine in the intracellular. p-cumic alcohol:NAD+ oxidoreductase (EC 1.2.1.3, 1.2.1.8), encoded by CE10_0277.
- homocysteine zwitterion + betaine ⇌ N,N-dimethylglycine zwitterion + L-methionine zwitterion in the intracellular. Trimethylaminoacetate:L-homosysteine S-methyltransferase (EC 2.1.1.5), encoded by CE10_4478 or CE10_4698.
- H(+) + NADH(2-) + 3-phospho-hydroxypyruvate ⇌ 3-phospho-D-glycerate + NAD(+) in the intracellular. 3-Phospho-D-glycerate:NAD+ 2-oxidoreductase (EC 1.1.1.95), encoded by CE10_3350.
- 3-phospho-D-glycerate ⇌ 2-phospho-D-glycerate in the intracellular. 2-Phospho-D-glycerate 2,3-phosphomutase (EC 5.4.2.1, 5.4.2.4), encoded by CE10_0759 or CE10_4172 or CE10_5202.
- H(+) + 3-phospho-D-glycerate + ADP ⇌ D-glycerate + ATP in the intracellular. ATP:(R)-glycerate 3-phosphotransferase (EC 2.7.1.31), encoded by CE10_0488 or CE10_3654.
- H(+) + NADH(2-) + 3-hydroxypyruvate ⇌ D-glycerate + NAD(+) in the intracellular. D-Glycerate:NAD+ 2-oxidoreductase (EC 1.1.1.26, 1.1.1.29, 1.1.1.79, 1.1.1.81), encoded by CE10_1108.
- H(+) + 3-hydroxypyruvate + NADPH ⇌ D-glycerate + NADP(+) in the intracellular. D-Glycerate:NADP+ 2-oxidoreductase (EC 1.1.1.79, 1.1.1.81, 1.1.1.92), encoded by CE10_1108.
- H(+) + betaine aldehyde + NADPH ⇌ NADP(+) + choline in the intracellular. R08558 (EC 1.1.1.-, 1.1.1.1), encoded by CE10_0276.
- choline + an oxidized electron acceptor ⇌ AH2 + betaine aldehyde in the intracellular. choline:acceptor 1-oxidoreductase (EC 1.1.99.1), encoded by CE10_0276.
- H(+) + NADH(2-) + betaine aldehyde ⇌ NAD(+) + choline in the intracellular. R08557 (EC 1.1.1.-, 1.1.1.1, 1.1.99.1), encoded by CE10_0276.
- 2 H(+) + NADH(2-) + L-2-amino-3-oxobutanoate ⇌ L-threonine zwitterion + NAD(+) in the intracellular. L-threonine:NAD+ oxidoreductase (EC 1.1.1.103), encoded by CE10_4176.
- H(+) + NADH(2-) + lipoylprotein ⇌ dihydrolipoylprotein + NAD(+) in the intracellular. dihydrolipoylprotein:NAD+ oxidoreductase (EC 1.8.1.4), encoded by CE10_0116.
- NH4(+) + dihydrolipoylprotein + (6R)-5,10-methylenetetrahydrofolate ⇌ (6S)-5,6,7,8-tetrahydrofolate + S(8)-aminomethyldihydrolipoylprotein in the intracellular. S-aminomethyldihydrolipoylprotein:(6S)-tetrahydrofolate aminomethyltransferase (ammonia-forming) (EC 2.1.2.10), encoded by CE10_3343 or CE10_2983.
- CO(2) + S(8)-aminomethyldihydrolipoylprotein ⇌ glycine + lipoylprotein in the intracellular. glycine:lipoylprotein oxidoreductase (decarboxylating and acceptor-aminomethylating) (EC 1.4.4.2), encoded by CE10_3341.
- glycine + acetaldehyde ⇌ L-allothreonine zwitterion in the intracellular. L-Allothreonine acetaldehyde-lyase (EC 4.1.2.48, 4.1.2.49, 4.1.2.5), encoded by CE10_0894.
- (6R)-5,10-methylenetetrahydrofolate + H2O + glycine ⇌ L-serine + (6S)-5,6,7,8-tetrahydrofolate in the intracellular. 5,10-Methylenetetrahydrofolate:glycine hydroxymethyltransferase (EC 2.1.2.1), encoded by CE10_2983 or CE10_3343.
- H2O + O-phospho-L-serine ⇌ L-serine + phosphate in the intracellular. O-phospho-L-serine phosphohydrolase (EC 3.1.3.2, 3.1.3.26, 3.1.3.3, 3.1.3.8), encoded by CE10_5193.
- NH4(+) + pyruvate ⇌ L-serine in the intracellular. L-serine ammonia-lyase (EC 4.2.1.13, 4.3.1.15, 4.3.1.17, 4.3.1.19), encoded by CE10_2097 or CE10_3223 or CE10_3644 or CE10_3649 or CE10_4416.
- H(+) + CMP + 3-sn-phosphatidyl-L-serine ⇌ a CDP-diacylglycerol + L-serine in the intracellular. CDP-diacylglycerol:L-serine 3-phosphatidyltransferase (EC 2.7.8.8), encoded by CE10_3020.
- H2O + D-glyceraldehyde 3-phosphate + L-tryptophan zwitterion ⇌ L-serine + (1S,2R)-1-C-(indol-3-yl)glycerol 3-phosphate(2-) in the intracellular. L-serine hydro-lyase [adding 1-C-(indol-3-yl)glycerol 3-phosphate; L-tryptophan and glyceraldehyde-3-phosphate-forming] (EC 4.2.1.20), encoded by CE10_1499 or CE10_1500.
- L-serine + glyoxylate ⇌ glycine + 3-hydroxypyruvate in the intracellular. L-Serine:glyoxylate aminotransferase (EC 2.6.1.45), encoded by CE10_2983.
- glycine + acetaldehyde ⇌ L-threonine zwitterion in the intracellular. L-threonine acetaldehyde-lyase (glycine-forming) (EC 4.1.2.48, 4.1.2.5), encoded by CE10_0894.
- NH4(+) + 2-oxobutanoate ⇌ L-threonine zwitterion in the intracellular. L-threonine ammonia-lyase (2-oxobutanoate-forming) (EC 4.3.1.19), encoded by CE10_3649 or CE10_4416.
- O-phosphonato-L-homoserine(2-) + H2O ⇌ L-threonine zwitterion + phosphate in the intracellular. O-phospho-L-homoserine phosphate-lyase (adding water;L-threonine-forming) (EC 4.2.3.1, 4.2.99.2), encoded by CE10_0003.
- H(+) + CoA + L-2-amino-3-oxobutanoate ⇌ acetyl-CoA(4-) + glycine in the intracellular. Acetyl-CoA:glycine C-acetyltransferase (EC 2.3.1.29, 2.3.1.37), encoded by CE10_4177.
- 2-oxoglutarate + O-phospho-L-serine ⇌ 3-phospho-hydroxypyruvate + L-glutamate in the intracellular. 3-Phosphoserine:2-oxoglutarate aminotransferase (EC 2.6.1.52), encoded by CE10_0934.
- NH4(+) + pyruvate ⇌ D-serine zwitterion in the intracellular. D-serine ammonia-lyase (EC 4.3.1.18), encoded by CE10_2743.

Genes: CE10_0759, CE10_4172, CE10_5202, CE10_0276, CE10_0277, CE10_0488, CE10_3654, CE10_3350, CE10_0894, CE10_0001, CE10_4610, CE10_4739, CE10_0934, CE10_5193, CE10_2983, CE10_3343, CE10_3649, CE10_4416, CE10_0003, CE10_4176, CE10_4177, CE10_3955, CE10_2097, CE10_3223, CE10_3644, CE10_0002, CE10_3341, CE10_2743, CE10_1108, CE10_0116, CE10_3020, CE10_1499, CE10_1500, CE10_4478, CE10_4698